Cardiolipin Biosynthesis CL(18:1(9Z)/18:0/18:4(6Z,9Z,12Z,15Z)/22:6(4Z,7Z,10Z,13Z,16Z,19Z)) (SMP0214488)

Organism: Homo sapiens
Category: Metabolite Pathway / Metabolic

Reactions among these elements:
1. Dihydroxyacetone phosphate + NADH => Glycerol 3-phosphate + NAD; catalysed by Glycerol-3-phosphate dehydrogenase [NAD(+)], cytoplasmic (GPD1)
2. Oleoyl-CoA + Glycerol 3-phosphate => Coenzyme A + LysoPA(18:1(9Z)/0:0); catalysed by Glycerol-3-phosphate acyltransferase (GPAM), glycerol-3-phosphate acyltransferase
3. LysoPA(18:1(9Z)/0:0) + Stearoyl-CoA => PA(18:1(9Z)/18:0) + Coenzyme A; catalysed by 1-Acyl-sn-glycerol-3-phosphate acyltransferase epsilon (AGPAT5)
4. Cytidine triphosphate + PA(18:1(9Z)/18:0) => Pyrophosphate + CDP-DG(18:1(9Z)/18:0); catalysed by Phosphatidate cytidylyltransferase 2 (CDS2)
5. CDP-DG(18:1(9Z)/18:0) + Glycerol 3-phosphate => PGP(18:1(9Z)/18:0) + Cytidine monophosphate; catalysed by CDP-diacylglycerol--glycerol-3-phosphate 3-phosphatidyltransferase, mitochondrial (PGS1)

Proteins:
Glycerol-3-phosphate dehydrogenase [NAD(+)], cytoplasmic (GPD1, P21695); 1-Acyl-sn-glycerol-3-phosphate acyltransferase epsilon (AGPAT5, Q9NUQ2); Phosphatidate cytidylyltransferase 2 (CDS2, O95674); CDP-diacylglycerol--glycerol-3-phosphate 3-phosphatidyltransferase, mitochondrial (PGS1, Q32NB8); Phosphatidylglycerophosphatase and protein-tyrosine phosphatase 1 (PTPMT1, Q8WUK0); Cardiolipin synthase (CRLS1, Q9UJA2); Glycerol-3-phosphate acyltransferase

Genes in the diagram:
GPAM

Metabolites:
CDP-DG(18:1(9Z)/18:0); Coenzyme A; Cytidine monophosphate; Cytidine triphosphate; Dihydroxyacetone phosphate; Glycerol 3-phosphate; Hydrogen Ion; LysoPA(18:1(9Z)/0:0); NAD; NADH; Oleoyl-CoA; PA(18:1(9Z)/18:0); PG(16:0/16:0); PGP(18:1(9Z)/18:0); Phosphate; Pyrophosphate; Stearoyl-CoA; Water

Summary:
Cardiolipin (CL) is an important component of the inner mitochondrial membrane where it constitutes about 20% of the total lipid composition. It is essential for the optimal function of numerous enzymes that are involved in mitochondrial energy metabolism (Wikipedia). Cardiolipin biosynthesis occurs mainly in the mitochondria, but there also exists an alternative synthesis route for CDP-diacylglycerol that takes place in the endoplasmic reticulum. This second route may supplement this pathway. All membrane-localized enzymes are coloured dark green in the image. First, dihydroxyacetone phosphate (or glycerone phosphate) from glycolysis is used by the cytosolic enzyme glycerol-3-phosphate dehydrogenase [NAD(+)] to synthesize sn-glycerol 3-phosphate. Second, the mitochondrial outer membrane enzyme glycerol-3-phosphate acyltransferase esterifies an acyl-group to the sn-1 position of sn-glycerol 3-phosphate to form 1-acyl-sn-glycerol 3-phosphate (lysophosphatidic acid or LPA). Third, the enzyme 1-acyl-sn-glycerol-3-phosphate acyltransferase converts LPA into phosphatidic acid (PA or 1,2-diacyl-sn-glycerol 3-phosphate) by esterifying an acyl-group to the sn-2 position of the glycerol backbone. PA is then transferred to the inner mitochondrial membrane to continue cardiolipin synthesis. Fourth, magnesium-dependent phosphatidate cytidylyltransferase catalyzes the conversion of PA into CDP-diacylglycerol. Fifth, CDP-diacylglycerol--glycerol-3-phosphate 3-phosphatidyltransferase synthesizes phosphatidylglycerophosphate (PGP). Sixth, phosphatidylglycerophosphatase and protein-tyrosine phosphatase dephosphorylates PGP to form phosphatidylglycerol (PG). Last, cardiolipin synthase catalyzes the synthesis of cardiolipin by transferring a phosphatidyl group from a second CDP-diacylglycerol to PG. It requires a divalent metal cation cofactor.

References:
PMID 16678169, PMID 21173190, PMID 22409430, PMID 18238778, PMID 16460752, PMID 24549054, PMID 7772607, PMID 14702039, PMID 17974005